One subsystem of filtered-Reactions.tbl (DriesClose/Validation-PaRMMoSaHN), a genome-scale metabolic model of an organism or community that the file does not name: 7 reactions and 2 genes.

- Phosphate + Starch -> Glucose-1-phosphate + Amylose in the cytosol. 1,4-alpha-D-Glucan:orthophosphate alpha-D-glucosyltransferase (EC 2.4.1.1), encoded by KDHFCO_09675.
- Phosphate + branching glycogen <-> Glucose-1-phosphate + glycogen(n-1)branch in the cytosol. glycogen phosphorylase (EC 2.4.1.1), encoded by KDHFCO_09675.
- Maltose + Amylotriose <-> D-Glucose + Maltotetraose in the cytosol. Amylomaltase (maltotriose) (EC 2.4.1.25, 2.4.1.3), encoded by KDHFCO_03925.
- Maltose + Maltotetraose <-> D-Glucose + Maltopentaose in the cytosol. Amylomaltase (maltotetraose) (EC 2.4.1.25, 2.4.1.3), encoded by KDHFCO_03925.
- Maltose + Maltopentaose <-> D-Glucose + Maltohexaose in the cytosol. Amylomaltase (maltopentaose) (EC 2.4.1.25, 2.4.1.3), encoded by KDHFCO_03925.
- Maltose + Maltohexaose <-> D-Glucose + Maltoheptaose in the cytosol. Amylomaltase (maltohexaose) (EC 2.4.1.25, 2.4.1.3), encoded by KDHFCO_03925.
- Phosphate + Dextrin -> Glucose-1-phosphate + Amylose in the cytosol. R06185 (EC 2.4.1.1), encoded by KDHFCO_09675.

Subsystem: starch degradation V